A KEGG organism pathway
Organism: Arthrobacter sp. FB24 (Prokaryotes > Bacteria > Actinomycetota > Arthrobacter)
Genes are placed on KEGG's reference pathway by orthology. The organism may not use every step.

Reaction sequence 1:
Step 1: D-Glucose 1-phosphate => dTDP-glucose. dTTP + D-Glucose 1-phosphate <=> Diphosphate + dTDP-glucose (R02328, EC 2.7.7.24). Catalysed by glucose-1-phosphate thymidylyltransferase: Arth_2688.
Step 2: dTDP-glucose => dTDP-4-oxo-6-deoxy-D-glucose. dTDP-glucose <=> dTDP-4-oxo-6-deoxy-D-glucose + H2O (R06513, EC 4.2.1.46). Catalysed by dTDP-glucose 4,6-dehydratase: Arth_2679.
Step 3: dTDP-4-oxo-6-deoxy-D-glucose <=> dTDP-4-dehydro-beta-L-rhamnose (R06514, EC 5.1.3.13). Catalysed by dTDP-4-dehydrorhamnose 3,5-epimerase/reductase: Arth_2678.
Step 4: dTDP-4-dehydro-beta-L-rhamnose => dTDP-L-rhamnose. dTDP-L-rhamnose + NADP+ <=> dTDP-4-dehydro-beta-L-rhamnose + NADPH + H+ (R02777, EC 1.1.1.133). Catalysed by dTDP-4-dehydrorhamnose 3,5-epimerase/reductase: Arth_2678.

Further reactions:
* D-Glucose 1-phosphate <=> D-Glucose 6-phosphate (R08639, EC 5.4.2.2). Catalysed by phosphoglucomutase: Arth_0131.
* D-Glucose 6-phosphate <=> 1D-myo-Inositol 3-phosphate (R07324, EC 5.5.1.4). Catalysed by myo-inositol-1-phosphate synthase: Arth_2905.
* 1D-myo-Inositol 3-phosphate => myo-Inositol. 1D-myo-Inositol 3-phosphate + H2O <=> myo-Inositol + Orthophosphate (R01187, EC 3.1.3.25). Catalysed by myo-inositol-1(or 4)-monophosphatase: Arth_0812, Arth_1299.
* myo-Inositol => 2,4,6/3,5-Pentahydroxycyclohexanone. myo-Inositol + NAD+ <=> 2,4,6/3,5-Pentahydroxycyclohexanone + NADH + H+ (R01183, EC 1.1.1.18). Catalysed by myo-inositol 2-dehydrogenase / D-chiro-inositol 1-dehydrogenase: Arth_0825, Arth_0833, Arth_0834.
* D-Glucose => D-Glucose 6-phosphate. ATP + D-Glucose <=> ADP + D-Glucose 6-phosphate (R00299, EC 2.7.1.2). Catalysed by glucokinase: Arth_0183, Arth_1548, Arth_1710.

Compounds on the reference map, across all species:
D-Glucose; D-Glucose 6-phosphate; D-Glucose 1-phosphate; myo-Inositol; Streptomycin; dTDP-4-dehydro-beta-L-rhamnose; 2,4,6/3,5-Pentahydroxycyclohexanone; dTDP-glucose; Streptidine 6-phosphate; Streptomycin 6-phosphate; 1-Amino-1-deoxy-scyllo-inositol; Dihydrostreptomycin 6-phosphate; 1-Amino-1-deoxy-scyllo-inositol 4-phosphate; 1-Guanidino-1-deoxy-scyllo-inositol 4-phosphate; 1D-1-Guanidino-3-amino-1,3-dideoxy-scyllo-inositol; dTDP-L-rhamnose; dTDP-L-dihydrostreptose; 1D-myo-Inositol 3-phosphate; 1-Guanidino-1-deoxy-scyllo-inositol; 1D-1-Guanidino-1-deoxy-3-dehydro-scyllo-inositol; O-(1->4)-alpha-L-Dihydrostreptosyl-streptidine 6-phosphate; NDP-N-methyl-L-glucosamine; N1-Amidinostreptamine 6-phosphate; dTDP-4-oxo-6-deoxy-D-glucose

The pathway described above: Streptomycin biosynthesis - Arthrobacter sp. FB24
KEGG pathway art00521
Class: Metabolism > Biosynthesis of other secondary metabolites

Streptomycin is an aminocyclitol-aminoglycoside antibiotic produced by Streptomyces griseus. Streptomycin consists of aminocyclitol (streptidine), 6-deoxyhexose (streptose), and N-methyl-L-glucosamine moieties, which are formed by independent biosynthetic pathways. All of the moieties are derived from D-glucose. The streptidine moiety is synthesized via myo-inositol, which is then oxidized at C-1 and transaminated to give scyllo-inosamine. After phosphorylation, the compound is transamidinated by arginine. The same procedure is repeated at the C-3 position. The streptose moiety is made from D-glucose via a dTDP-glucose pathway. The exact biosynthetic route for the N-methyl-L-glucosamine moiety is unknown, though the biosynthetic gene cluster have been proposed.

Modules complete in this genome:
* dTDP-L-Rha biosynthesis, Glc-1P => dTDP-L-Rha (M00793)

Drugs:
* Streptomycin (INN)

Related pathways:
* Polyketide sugar unit biosynthesis
